Cardiolipin Biosynthesis CL(a-13:0/i-17:0/18:2(9Z,11Z)/a-15:0)[rac] (PW605715)

Organism: Bos taurus
Category: Metabolic
Propagated by homology from PW468907

Summary
Cardiolipin (CL) is an important component of the inner mitochondrial membrane where it constitutes about 20% of the total lipid composition. It is essential for the optimal function of numerous enzymes that are involved in mitochondrial energy metabolism (Wikipedia). Cardiolipin biosynthesis occurs mainly in the mitochondria, but there also exists an alternative synthesis route for CDP-diacylglycerol that takes place in the endoplasmic reticulum. This second route may supplement this pathway. All membrane-localized enzymes are coloured dark green in the image. First, dihydroxyacetone phosphate (or glycerone phosphate) from glycolysis is used by the cytosolic enzyme glycerol-3-phosphate dehydrogenase [NAD(+)] to synthesize sn-glycerol 3-phosphate. Second, the mitochondrial outer membrane enzyme glycerol-3-phosphate acyltransferase esterifies an acyl-group to the sn-1 position of sn-glycerol 3-phosphate to form 1-acyl-sn-glycerol 3-phosphate (lysophosphatidic acid or LPA). Third, the enzyme 1-acyl-sn-glycerol-3-phosphate acyltransferase converts LPA into phosphatidic acid (PA or 1,2-diacyl-sn-glycerol 3-phosphate) by esterifying an acyl-group to the sn-2 position of the glycerol backbone. PA is then transferred to the inner mitochondrial membrane to continue cardiolipin synthesis. Fourth, magnesium-dependent phosphatidate cytidylyltransferase catalyzes the conversion of PA into CDP-diacylglycerol. Fifth, CDP-diacylglycerol--glycerol-3-phosphate 3-phosphatidyltransferase synthesizes phosphatidylglycerophosphate (PGP). Sixth, phosphatidylglycerophosphatase and protein-tyrosine phosphatase dephosphorylates PGP to form phosphatidylglycerol (PG). Last, cardiolipin synthase catalyzes the synthesis of cardiolipin by transferring a phosphatidyl group from a second CDP-diacylglycerol to PG. It requires a divalent metal cation cofactor.

Reactions among these elements
1. Dihydroxyacetone phosphate + NADH => Glycerol 3-phosphate + NAD; enzyme: Glycerol-3-phosphate dehydrogenase [NAD(+)], cytoplasmic (GPD1)
2. Anteisotridecanoyl-CoA + Glycerol 3-phosphate => Coenzyme A + LysoPA(a-13:0/0:0); enzyme: Glycerol-3-phosphate acyltransferase
3. LysoPA(a-13:0/0:0) + Isoheptadecanoyl-CoA => PA(a-13:0/i-17:0) + Coenzyme A; enzyme: 1-Acyl-sn-glycerol-3-phosphate acyltransferase epsilon
4. Cytidine triphosphate + PA(a-13:0/i-17:0) => Pyrophosphate + CDP-DG(a-13:0/i-17:0); enzyme: Phosphatidate cytidylyltransferase 2
5. CDP-DG(a-13:0/i-17:0) + Glycerol 3-phosphate => PGP(a-13:0/i-17:0) + Cytidine monophosphate; enzyme: CDP-diacylglycerol--glycerol-3-phosphate 3-phosphatidyltransferase, mitochondrial

Proteins
Glycerol-3-phosphate dehydrogenase [NAD(+)], cytoplasmic (GPD1, Q5EA88); Glycerol-3-phosphate dehydrogenase [NAD(+)], cytoplasmic (GPD1, Q2HJE6); Phosphatidate cytidylyltransferase 2 (CDS2, A0JNC1); CDP-diacylglycerol--glycerol-3-phosphate 3-phosphatidyltransferase, mitochondrial (PGS1, Q2KJ28); Glycerol-3-phosphate acyltransferase; 1-Acyl-sn-glycerol-3-phosphate acyltransferase epsilon; Phosphatidylglycerophosphatase and protein-tyrosine phosphatase 1; Cardiolipin synthase

Genes in the diagram
GPAM, AGPAT4, PTPMT1, CRLS1

Metabolites
Anteisotridecanoyl-CoA; CDP-DG(18:2(9Z,11Z)/a-15:0); CDP-DG(a-13:0/i-17:0); Coenzyme A; Cytidine monophosphate; Cytidine triphosphate; Dihydroxyacetone phosphate; Glycerol 3-phosphate; Hydrogen Ion; Isoheptadecanoyl-CoA; LysoPA(a-13:0/0:0); NAD; NADH; PA(a-13:0/i-17:0); PG(16:0/16:0); PGP(a-13:0/i-17:0); Phosphate; Pyrophosphate; Water